One subsystem of Lactobacillus plantarum strain LY-78 (Tjmoutinho/Lactobacillus), a genome-scale metabolic model of Lactiplantibacillus plantarum: 3 reactions and 4 genes.
The model file names no subsystems; reactions are grouped by the subsystem or pathway that their identifiers have in BiGG, VMH, KEGG or MetaCyc, so a group may be only a fragment of its pathway.

1. 2-phenylacetamide amidohydrolase, EC 3.5.1.4
   H2O + H+ + 2-Phenylacetamide <=> NH3 + PACT  (cytosol)
   Genes: 1590_._293_._peg_._1521

2. acetaldehyde:NAD+ oxidoreductase (CoA-acetylating), EC 1.2.1.10
   NAD + CoA + Acetaldehyde <=> NADH + Acetyl-CoA + H+  (cytosol)
   Genes: 1590_._293_._peg_._1593 or 1590_._293_._peg_._1900

3. L-Phenylalanine:2-oxoglutarate aminotransferase, EC 2.6.1.1, 2.6.1.5, 2.6.1.57
   2-Oxoglutarate + L-Phenylalanine <=> L-Glutamate + Phenylpyruvate  (cytosol)
   Genes: 1590_._293_._peg_._2803

Genes: 1590_._293_._peg_._1521, 1590_._293_._peg_._1593, 1590_._293_._peg_._1900, 1590_._293_._peg_._2803

Subsystem: Phenylalanine metabolism